1017.4 (emmamglass/ProbioticsAndWomensHealth): Pentose phosphate pathway
Organism: Capnocytophaga gingivalis
8 reactions and 9 genes.
The model file names no subsystems; reactions are grouped by the subsystem or pathway that their identifiers have in BiGG, VMH, KEGG or MetaCyc, so a group may be only a fragment of its pathway.
Gene identifiers with a prefix, such as cgh:CGC50_00435, appear to be sequence matches in KEGG and can belong to other species.

1. 5-phosphoribose isomerase (rxn38284_c), EC 5.3.1.6
   ribose-5-phosphate ⇌ D-Ribulose5-phosphate  (cytosol)
   Genes: cgh:CGC50_00435

2. Erythrose-4-Phosphate Epimerase (rxn28146_c), EC 5.1.3.1
   D-Ribulose5-phosphate ⇌ D-Xylulose5-phosphate  (cytosol)
   Genes: cgh:CGC50_13155

3. Transketolase (rxn34273_c), EC 2.2.1.1
   D-Xylulose5-phosphate + alpha-D-Ribose 5-phosphate ⇌ Glyceraldehyde3-phosphate + Sedoheptulose7-phosphate  (cytosol)
   Genes: cgh:CGC50_02630 or cgh:CGC50_01920

4. 2-Deoxy-D-Ribose-5-Phosphate Acetaldehyde-Lyase (D-Glyceraldehyde-3-Phosphate-Forming) (rxn00784_c), EC 4.1.2.4
   deoxyribose-5-phosphate ⇌ Acetaldehyde + Glyceraldehyde3-phosphate  (cytosol)
   Genes: cgh:CGC50_06495

5. Transaldolase (rxn33318_c), EC 2.2.1.2
   Sedoheptulose7-phosphate + Glyceraldehyde3-phosphate ⇌ D-fructose-6-phosphate + D-Erythrose4-phosphate  (cytosol)
   Genes: cgh:CGC50_13130

6. D-Fructose 6-phosphate:D-glyceraldehyde-3-phosphate glycolaldehyde transferase (rxn27536_c), EC 2.2.1.1
   D-Xylulose5-phosphate + D-Erythrose4-phosphate ⇌ Glyceraldehyde3-phosphate + 6-O-phosphonato-beta-D-fructofuranose  (cytosol)
   Genes: cgh:CGC50_02630 or cgh:CGC50_01920

7. Phosphoglucomutase (rxn34262_c), EC 5.4.2.2, 5.4.2.7
   Ribose 1-phosphate ⇌ alpha-D-Ribose 5-phosphate  (cytosol)
   Genes: sll:SLITO_v1c08020 or cgh:CGC50_13185

8. 5-phosphoribose pyrophosphorylase (rxn38273_c), EC 2.7.6.1
   ATP + ribose-5-phosphate ⇌ AMP + H+ + PRPP  (cytosol)
   Genes: cgh:CGC50_07360